2420310.3 (emmamglass/PATHGENN): Starch and sucrose metabolism
Organism: Streptococcus sp. FDAARGOS_522
14 reactions and 19 genes.
The model file names no subsystems; reactions are grouped by the subsystem or pathway that their identifiers have in BiGG, VMH, KEGG or MetaCyc, so a group may be only a fragment of its pathway.
The model names genes by KEGG entries, such as sak:SAK_1920. These are probably homologs, not this organism's own genes.

1. Protein-N(pai)-phosphohistidine:sugar N(pai)-phosphotransferase (rxn15449_c), EC 2.7.1.69
   Maltose + Protein N-pros-phosphohistidine <-> maltose-6-phosphate + Protein histidine  (cytosol)
   Genes: sak:SAK_1920

2. rxn11965 (rxn11965_c), EC 2.7.1.69
   TRHL + Protein N-pros-phosphohistidine <-> Trehalose 6-phosphate + Protein histidine  (cytosol)
   Genes: sag:SAG0192

3. Alpha,Alpha-Trehalose-6-Phosphate Phosphoglucohydrolase (rxn15073_c), EC 3.2.1.122
   H2O + Trehalose 6-phosphate <-> ALPHA-D-GLUCOSE + 6-O-phosphonato-alpha-D-glucopyranose  (cytosol)
   Genes: sag:SAG0193

4. R06088 (rxn28256_c), EC 3.2.1.20, 3.2.1.26, 3.2.1.48
   H2O + Sucrose <-> ALPHA-D-GLUCOSE + FRUCTOSE  (cytosol)
   Genes: sagm:BSA_17490

5. Isomaltose 6-alpha-D-glucanohydrolase (rxn15233_c), EC 3.2.1.10
   Brachiose + H2O <-> beta-D-Glucose + ALPHA-D-GLUCOSE  (cytosol)
   Genes: cbe:Cbei_0735

6. Cellobiose Glucohydrolase (rxn33580_c), EC 3.2.1.21
   CELB + H2O <-> 2 beta-D-Glucose  (cytosol)
   Genes: now:GBF35_11770

7. Hexokinase (rxn38344_c), EC 2.7.1.1, 2.7.1.4
   FRUCTOSE + ATP <-> ADP + H+ + 6-O-phosphonato-beta-D-fructofuranose  (cytosol)
   Genes: sagm:BSA_17470

8. R06212 (rxn15604_c), EC 2.7.1.69
   Sucrose + Protein N-pros-phosphohistidine <-> 6-Phosphosucrose + Protein histidine  (cytosol)
   Genes: cac:CA_C0423 or sag:SAG1690 or sagi:MSA_18150

9. Beta-Fructofuranosidase (rxn30018_c), EC 3.2.1.26
   H2O + 6-Phosphosucrose <-> D-glucose-6-phosphate + D-Fructose  (cytosol)
   Genes: sagm:BSA_17490

10. beta-D-Glucose 1-phosphate 1,6-phosphomutase (rxn01967_c), EC 5.4.2.6
   beta-D-Glucose 1-phosphate <-> beta-D-Glucose 6-phosphate  (cytosol)
   Genes: stc:str0379 or hyp:A0257_02635

11. 1,4-alpha-D-Glucan:orthophosphate alpha-D-glucosyltransferase (rxn31426_c), EC 2.4.1.1
   Amylose + Glucose-1-phosphate <-> Starch + Phosphate  (cytosol)
   Genes: sak:SAK_1473 or sag:SAG0852 or sag:SAG1438 or axl:AXY_17360

12. Udp-Glucuronate Decarboxylase (rxn32978_c), EC 4.1.1.35
   H+ + UDPglucuronate -> UDP-xylose + CO2  (cytosol)
   Genes: sagp:V193_06300

13. Adenosine Diphosphate Glucose Pyrophosphorylase (rxn19776_c), EC 2.7.7.27
   ATP + Glucose-1-phosphate -> ADPglucose + PPi  (cytosol)
   Genes: sag:SAG0854 or sak:SAK_0978

14. D-Glucoside glucohydrolase (rxn06403_c), EC 3.2.1.21
   D-Glucoside + H2O <-> ROH + D-Glucose  (cytosol)
   Genes: now:GBF35_11770